AGORA2 Coprococcus nov ERR2221394: Vitamin B12 metabolism
Organism: Coprococcus nov ERR2221394
26 reactions and 14 genes.

reaction | equation | compartment | EC | gene rule | PMID
Cobinamide adenyltransferase | ATP + Cobinamide + H+ <=> Adenosyl cobinamide + triphosphate(5-) | cytosol | 2.5.1.17 | ERR2221394.contigs.RAST.CDS.2158 | -
Adenosyl cobinamide kinase | Adenosyl cobinamide + ATP => Adenosyl cobinamide phosphate + ADP + H+ | cytosol | 2.7.1.156 | ERR2221394.contigs.RAST.CDS.2157 | -
Adenosyl cobinamide phosphate guanyltransferase | Adenosyl cobinamide phosphate + GTP + H+ => Adenosine-GDP-cobinamide + Diphosphate | cytosol | 2.7.1.156 | ERR2221394.contigs.RAST.CDS.2157 | -
Adenosylcobalamin 5-phosphate synthase | Adenosine-GDP-cobinamide + N1-(alpha-D-ribosyl)-5,6-dimethylbenzimidazole => Adenosylcobalamin + GMP + H+ | cytosol | 3.1.3.73 | ERR2221394.contigs.RAST.CDS.2177 | -
Adenosyl cobinamide kinase (GTP) | Adenosyl cobinamide + GTP => Adenosyl cobinamide phosphate + GDP + H+ | cytosol | 2.7.1.156 | ERR2221394.contigs.RAST.CDS.2157 | -
precorrin-6A reductase | cobalt-precorrin 6 + H+ + NADPH => cobalt-dihydro-precorrin 6 + NADP+ | cytosol | 1.3.1.54 | ERR2221394.contigs.RAST.CDS.2156 | -
precorrin-8X methylmutase | cobalt-precorrin 8 <=> Cobyrinate | cytosol | 5.4.1.2 | ERR2221394.contigs.RAST.CDS.2182 | -
Oxygen Independent coproporphyrinogen-III oxidase | 2 S-Adenosyl-L-methionine + Coproporphyrinogen III => 2 CO2 + 2 5-Deoxyadenosine + 2 L-methionine + Protoporphyrinogen IX | cytosol | 1.3.99.22 | - | -
cob(I)yrinic acid a,c-diamide adenosyltransferase | ATP + Cob(I)yrinate a,c diamide + H+ => Adenosyl cobyrinate diamide + triphosphate(5-) | cytosol | 2.5.1.17 | ERR2221394.contigs.RAST.CDS.2158 | -
adenosylcobyric acid synthase (glutamine-hydrolysing) | Adenosyl cobyrinate diamide + 4 ATP + 4 L-glutamine + 4 H2O => adenosyl-cobyric acid + 4 ADP + 4 L-glutamate + 4 H+ + 4 phosphate | cytosol | 6.3.5.10 | ERR2221394.contigs.RAST.CDS.2181 | -
adenosylcobinamide-phosphate synthase | adenosyl-cobyric acid + 1-Aminopropan-2-ol + ATP => Adenosyl cobinamide + ADP + H+ + phosphate | cytosol | 6.3.1.10 | ERR2221394.contigs.RAST.CDS.2179 | -
adenosylcobinamide-phosphate synthase | adenosyl-cobyric acid + D-1-Aminopropan-2-ol O-phosphate + ATP => Adenosyl cobinamide phosphate + ADP + H+ + phosphate | cytosol | 6.3.1.10 | ERR2221394.contigs.RAST.CDS.2179 | -
precorrin-3B C17-methyltransferase | S-Adenosyl-L-methionine + Precorrin 3B => S-Adenosyl-L-homocysteine + 3 H+ + Precorrin 4 | cytosol | 2.1.1.131 | ERR2221394.contigs.RAST.CDS.2173 | -
S adenosyl L methionine precorrin 1 C methyltransferase | S-Adenosyl-L-methionine + Precorrin 1 <=> S-Adenosyl-L-homocysteine + dihydrosirohydrochlorin | cytosol | - | ERR2221394.contigs.RAST.CDS.2184 | -
S adenosyl L methionine uroporphyrinogen III C methyltransferase | S-Adenosyl-L-methionine + Uroporphyrinogen III <=> S-Adenosyl-L-homocysteine + H+ + Precorrin 1 | cytosol | - | ERR2221394.contigs.RAST.CDS.2184 | -
precorrin-2 C20-methyltransferase | S-Adenosyl-L-methionine + dihydrosirohydrochlorin => S-Adenosyl-L-homocysteine + H+ + Precorrin 3 A | cytosol | 2.1.1.130 | ERR2221394.contigs.RAST.CDS.2171 | -
precorrin-4 C11-methyltransferase | S-Adenosyl-L-methionine + Precorrin 4 => S-Adenosyl-L-homocysteine + H+ + Precorrin 5 | cytosol | 2.1.1.133 | ERR2221394.contigs.RAST.CDS.2172 | -
precorrin-6A reductase | H+ + NADPH + Precorrin 6A => NADP+ + Precorrin 6B | cytosol | 1.3.1.54 | ERR2221394.contigs.RAST.CDS.2156 | -
precorrin-8X methylmutase | H+ + Precorrin 8 => Hydrogenobyrinate | cytosol | 5.4.1.2 | ERR2221394.contigs.RAST.CDS.2182 | -
alpha-ribazole 5-phosphate phosphatase | N1-(5-Phospho-alpha-D-ribosyl)-5,6-dimethylbenzimidazole + H2O => phosphate + N1-(alpha-D-ribosyl)-5,6-dimethylbenzimidazole | cytosol | 3.1.3.- | ERR2221394.contigs.RAST.CDS.2178 | -
sirohydrochlorin cobaltochelatase, irreversible | Co2+ + sirohydrochlorin => cobalt-precorrin 2 + H+ | cytosol | 4.99.1.3 | ERR2221394.contigs.RAST.CDS.2169 | -
precorrin-2 C20-methyltransferase | S-Adenosyl-L-methionine + cobalt-precorrin 2 => S-Adenosyl-L-homocysteine + cobalt-precorrin 3 + H+ | cytosol | 2.1.1.130 | ERR2221394.contigs.RAST.CDS.2171 | -
precorrin-3B C17-methyltransferase | S-Adenosyl-L-methionine + cobalt-precorrin 3 => S-Adenosyl-L-homocysteine + cobalt-precorrin 4 | cytosol | 2.1.1.131 | ERR2221394.contigs.RAST.CDS.2173 | -
precorrin-4 C11-methyltransferase | S-Adenosyl-L-methionine + cobalt-precorrin 4 => S-Adenosyl-L-homocysteine + cobalt-precorrin 5 + H+ | cytosol | 2.1.1.133 | ERR2221394.contigs.RAST.CDS.2172 | -
sirohydrochlorin ferrochelatase | Fe2+ + sirohydrochlorin => 3 H+ + Siroheme | cytosol | 2.1.1.107, 1.3.1.76, 4.99.1.4 | ERR2221394.contigs.RAST.CDS.2169 | -
threonine-phosphate decarboxylase | H+ + L-Threonine O-3-phosphate => D-1-Aminopropan-2-ol O-phosphate + CO2 | cytosol | 4.1.1.81 | ERR2221394.contigs.RAST.CDS.2180 | -